Serinicoccus-marinus (paromita98/RECONSTRUCTION-OF-GENOME-SCALE-METABOLIC-MODEL): protocatechuate degradation III (para-cleavage pathway)
Organism: Serinicoccus marinus
5 reactions and 3 genes.

1. 4-Oxalocrotonate carboxy-lyase (rxn01894_c0), EC 4.1.1.77
   H+ + 4-Oxalocrotonate → CO2 + Oxopent-4-enoate  (cytosol)

2. 2-Hydroxymuconate semialdehyde:NAD+ 6-oxidoreductase (rxn01993_c0), EC 1.2.1.85
   H2O + NAD + 2-Hydroxymuconic semialdehyde ⇌ 2 H+ + NADH + 2-Hydroxymuconate  (cytosol)
   Genes: NZ_CP043808_1_1169361_1170830 or NZ_CP043808_1_118565_117198 or NZ_CP043808_1_1243224_1244651

3. 4-oxalocrotonate tautomerase (rxn24985_c0), EC 5.3.2.6
   2-Hydroxymuconate → (2Z)-5-oxohex-2-enedioate  (cytosol)

4. 4-oxalocrotonate carboxy-lyase (rxn18926_c0), EC 4.1.1.77
   H+ + (2Z)-5-oxohex-2-enedioate → CO2 + 2-keto-4-pentenoate  (cytosol)

5. 2-Oxo-5-methyl-cis-muconate carboxy-lyase (rxn03675_c0), EC 4.1.1.77
   H+ + 2-Oxo-5-methyl-cis-muconate → CO2 + 2-Hydroxy-cis-hex-2,4-dienoate  (cytosol)

Genes: NZ_CP043808_1_1169361_1170830, NZ_CP043808_1_118565_117198, NZ_CP043808_1_1243224_1244651